One subsystem of communityA_1367212_3_modelXA_525362_3_model (LuisSoares/MMinte), a genome-scale metabolic model of [Clostridium] cellulosi CS-4-4: 382 reactions and 258 genes (part 3 of 3).
The model file names no subsystems; reactions are grouped by the subsystem or pathway that their identifiers have in BiGG, VMH, KEGG or MetaCyc, so a group may be only a fragment of its pathway.

265. trehalose transport via PEP Pyr PTS
   Phosphoenolpyruvate [cytosol_0] + TRHL [extracellular_0] ⇌ Pyruvate [cytosol_0] + Trehalose 6 phosphate [cytosol_0]
   Genes: unknown genes and ((fig|525362.3.peg.1788) or (fig|525362.3.peg.1789)) and unknown gene

266. cellobiose transport via PEP Pyr PTS
   Phosphoenolpyruvate [cytosol_0] + CELB [extracellular_0] ⇌ Pyruvate [cytosol_0] + cellobiose 6 phoshate [cytosol_0]
   Genes: ((fig|525362.3.peg.673) and ((fig|525362.3.peg.761) or (fig|525362.3.peg.675))) or ((fig|525362.3.peg.762) or (fig|525362.3.peg.674))

267. Cadmium translocating P type ATPase
   H2O [cytosol_0] + ATP [cytosol_0] + Cd2 [cytosol_0] → ADP [cytosol_0] + Phosphate [cytosol_0] + H [cytosol_0] + Cd2 [extracellular_0]
   Genes: (fig|525362.3.peg.712) or (fig|525362.3.peg.580) or (fig|525362.3.peg.1896)

268. ATP phosphohydrolase glycerol 3 phosphate importing
   H2O [cytosol_0] + ATP [cytosol_0] + Glycerol 3 phosphate [extracellular_0] → ADP [cytosol_0] + Phosphate [cytosol_0] + H [cytosol_0] + Glycerol 3 phosphate [cytosol_0]
   Genes: (fig|525362.3.peg.166) or (fig|525362.3.peg.167) or (fig|525362.3.peg.168)

269. TRANS RXNBWI 115401cemaizeexpOH
   H2O [cytosol_0] → H2O [extracellular_0]
   Genes: unknown gene

270. nonpolar amino acid transporting ATPase
   H2O [cytosol_0] + ATP [cytosol_0] + L Leucine [extracellular_0] → ADP [cytosol_0] + Phosphate [cytosol_0] + H [cytosol_0] + L Leucine [cytosol_0]
   Genes: (fig|525362.3.peg.157) or ((fig|525362.3.peg.849) or (fig|525362.3.peg.161)) or (fig|525362.3.peg.159) or (fig|525362.3.peg.158) or (fig|525362.3.peg.160)

271. TRANS RXNBWI 115637cemaizeexpLEU
   H [extracellular_0] + L Leucine [extracellular_0] ⇌ H [cytosol_0] + L Leucine [cytosol_0]
   Genes: fig|525362.3.peg.139

272. oligopeptide transporting ATPase
   H2O [cytosol_0] + ATP [cytosol_0] + Cys Gly [extracellular_0] → ADP [cytosol_0] + Phosphate [cytosol_0] + H [cytosol_0] + Cys Gly [cytosol_0]
   Genes: ((fig|525362.3.peg.642) or (fig|525362.3.peg.225)) or ((fig|525362.3.peg.640) or (fig|525362.3.peg.223)) or ((fig|525362.3.peg.226) or (fig|525362.3.peg.641)) or ((fig|525362.3.peg.222) or (fig|525362.3.peg.1199) or (fig|525362.3.peg.638) or (fig|525362.3.peg.434) or (fig|525362.3.peg.627) or (fig|525362.3.peg.432) or (fig|525362.3.peg.1097))

273. TRANS RXN 173ce
   NH3 [extracellular_0] ⇌ NH3 [cytosol_0]
   Genes: fig|525362.3.peg.1275

274. iron II transport via ABC system
   H2O [cytosol_0] + ATP [cytosol_0] + Fe2 [extracellular_0] → ADP [cytosol_0] + Phosphate [cytosol_0] + H [cytosol_0] + Fe2 [cytosol_0]
   Genes: fig|525362.3.peg.1278

275. RXN0 1683cemaizeexpGLYCEROL
   Glycerol [cytosol_0] ⇌ Glycerol [extracellular_0]
   Genes: fig|525362.3.peg.374

276. EX Glycerol
   Glycerol [extracellular_0] ⇌ Glycerol [compartment u]

277. oligopeptide transporting ATPase
   H2O [cytosol_0] + ATP [cytosol_0] + Gly Met [extracellular_0] → ADP [cytosol_0] + Phosphate [cytosol_0] + H [cytosol_0] + Gly Met [cytosol_0]
   Genes: ((fig|525362.3.peg.642) or (fig|525362.3.peg.225)) or ((fig|525362.3.peg.640) or (fig|525362.3.peg.223)) or ((fig|525362.3.peg.226) or (fig|525362.3.peg.641)) or ((fig|525362.3.peg.222) or (fig|525362.3.peg.1199) or (fig|525362.3.peg.638) or (fig|525362.3.peg.434) or (fig|525362.3.peg.627) or (fig|525362.3.peg.432) or (fig|525362.3.peg.1097))

278. phosphate transporting ATPase
   H2O [cytosol_0] + ATP [cytosol_0] + Phosphate [extracellular_0] ⇌ ADP [cytosol_0] + 2 Phosphate [cytosol_0] + H [cytosol_0]
   Genes: ((fig|525362.3.peg.404) or (fig|525362.3.peg.1964) or (fig|525362.3.peg.1963) or (fig|525362.3.peg.403)) and ((fig|525362.3.peg.1961) or (fig|525362.3.peg.406)) and ((fig|525362.3.peg.405) or (fig|525362.3.peg.1962)) and ((fig|525362.3.peg.407) or (fig|525362.3.peg.745) or (fig|525362.3.peg.1960))

279. nonpolar amino acid transporting ATPase
   H2O [cytosol_0] + ATP [cytosol_0] + L Methionine [extracellular_0] → ADP [cytosol_0] + Phosphate [cytosol_0] + L Methionine [cytosol_0] + H [cytosol_0]
   Genes: ((fig|525362.3.peg.173) or (fig|525362.3.peg.107)) and ((fig|525362.3.peg.108) or (fig|525362.3.peg.171)) and unknown gene

280. cytochrome oxidase bo3 ubiquinol 8 25 protons
   0.5 O2 [cytosol_0] + 2.5 H [cytosol_0] + Ubiquinol 8 [cytosol_0] → H2O [cytosol_0] + 2.5 H [extracellular_0] + Ubiquinone 8 [cytosol_0]
   Genes: unknown genes and (fig|525362.3.peg.1979)

281. zinc transport via ABC system
   H2O [cytosol_0] + ATP [cytosol_0] + Zn2 [extracellular_0] → ADP [cytosol_0] + Phosphate [cytosol_0] + Zn2 [cytosol_0] + H [cytosol_0]
   Genes: (fig|525362.3.peg.333) and unknown genes

282. oligopeptide transporting ATPase
   H2O [cytosol_0] + ATP [cytosol_0] + ala L asp L [extracellular_0] → ADP [cytosol_0] + Phosphate [cytosol_0] + H [cytosol_0] + ala L asp L [cytosol_0]
   Genes: ((fig|525362.3.peg.642) or (fig|525362.3.peg.225)) or ((fig|525362.3.peg.640) or (fig|525362.3.peg.223)) or ((fig|525362.3.peg.226) or (fig|525362.3.peg.641)) or ((fig|525362.3.peg.222) or (fig|525362.3.peg.1199) or (fig|525362.3.peg.638) or (fig|525362.3.peg.434) or (fig|525362.3.peg.627) or (fig|525362.3.peg.432) or (fig|525362.3.peg.1097))

283. TRANS RXNBWI 115637cemaizeexpILE
   H [extracellular_0] + L Isoleucine [extracellular_0] ⇌ H [cytosol_0] + L Isoleucine [cytosol_0]
   Genes: fig|525362.3.peg.139

284. Gly Phe ABC transporters
   H2O [cytosol_0] + ATP [cytosol_0] + Gly Phe [extracellular_0] → ADP [cytosol_0] + Phosphate [cytosol_0] + H [cytosol_0] + Gly Phe [cytosol_0]
   Genes: ((fig|525362.3.peg.642) or (fig|525362.3.peg.225)) or ((fig|525362.3.peg.640) or (fig|525362.3.peg.223)) or ((fig|525362.3.peg.226) or (fig|525362.3.peg.641)) or ((fig|525362.3.peg.222) or (fig|525362.3.peg.1199) or (fig|525362.3.peg.638) or (fig|525362.3.peg.434) or (fig|525362.3.peg.627) or (fig|525362.3.peg.432) or (fig|525362.3.peg.1097))

285. D serine transport via proton symport
   H [extracellular_0] + D Serine [extracellular_0] ⇌ H [cytosol_0] + D Serine [cytosol_0]
   Genes: (fig|525362.3.peg.11) or (fig|525362.3.peg.1098) or (fig|525362.3.peg.1214) or (fig|525362.3.peg.144)

286. TRANS RXNBWI 115637cemaizeexpSER
   L Serine [extracellular_0] + H [extracellular_0] ⇌ L Serine [cytosol_0] + H [cytosol_0]
   Genes: (fig|525362.3.peg.11) or (fig|525362.3.peg.1098) or (fig|525362.3.peg.1214) or (fig|525362.3.peg.144)

287. D methionine transport via ABC system
   H2O [cytosol_0] + ATP [cytosol_0] + D Methionine [extracellular_0] → ADP [cytosol_0] + Phosphate [cytosol_0] + H [cytosol_0] + D Methionine [cytosol_0]
   Genes: ((fig|525362.3.peg.173) or (fig|525362.3.peg.107)) and ((fig|525362.3.peg.108) or (fig|525362.3.peg.171)) and unknown gene

288. Gly Cys ABC transporters
   H2O [cytosol_0] + ATP [cytosol_0] + Gly Cys [extracellular_0] → ADP [cytosol_0] + Phosphate [cytosol_0] + H [cytosol_0] + Gly Cys [cytosol_0]
   Genes: ((fig|525362.3.peg.642) or (fig|525362.3.peg.225)) or ((fig|525362.3.peg.640) or (fig|525362.3.peg.223)) or ((fig|525362.3.peg.226) or (fig|525362.3.peg.641)) or ((fig|525362.3.peg.222) or (fig|525362.3.peg.1199) or (fig|525362.3.peg.638) or (fig|525362.3.peg.434) or (fig|525362.3.peg.627) or (fig|525362.3.peg.432) or (fig|525362.3.peg.1097))

289. TRANS RXN 206ce
   H [extracellular_0] + XAN [extracellular_0] ⇌ H [cytosol_0] + XAN [cytosol_0]
   Genes: fig|525362.3.peg.1564

290. NADH dehydrogenase ubiquinone 8 35 protons
   NADH [cytosol_0] + 4.5 H [cytosol_0] + Ubiquinone 8 [cytosol_0] ⇌ NAD [cytosol_0] + 3.5 H [extracellular_0] + Ubiquinol 8 [cytosol_0]
   Genes: unknown genes and (fig|525362.3.peg.1614) and unknown genes

291. oligopeptide transporting ATPase
   H2O [cytosol_0] + ATP [cytosol_0] + Gly Gln [extracellular_0] → ADP [cytosol_0] + Phosphate [cytosol_0] + H [cytosol_0] + Gly Gln [cytosol_0]
   Genes: ((fig|525362.3.peg.642) or (fig|525362.3.peg.225)) or ((fig|525362.3.peg.640) or (fig|525362.3.peg.223)) or ((fig|525362.3.peg.226) or (fig|525362.3.peg.641)) or ((fig|525362.3.peg.222) or (fig|525362.3.peg.1199) or (fig|525362.3.peg.638) or (fig|525362.3.peg.434) or (fig|525362.3.peg.627) or (fig|525362.3.peg.432) or (fig|525362.3.peg.1097))

292. riboflavin transport in via proton symport
   H [extracellular_0] + Riboflavin [extracellular_0] ⇌ H [cytosol_0] + Riboflavin [cytosol_0]
   Genes: fig|525362.3.peg.1534

293. L arabinose transport via ABC system
   H2O [cytosol_0] + ATP [cytosol_0] + L Arabinose [extracellular_0] → ADP [cytosol_0] + Phosphate [cytosol_0] + H [cytosol_0] + L Arabinose [cytosol_0]
   Genes: fig|525362.3.peg.315

294. ATP phosphohydrolase disaccharide importing
   H2O [cytosol_0] + ATP [cytosol_0] + Amylotriose [extracellular_0] → ADP [cytosol_0] + Phosphate [cytosol_0] + H [cytosol_0] + Amylotriose [cytosol_0]
   Genes: (fig|525362.3.peg.352) and (fig|525362.3.peg.353) and unknown gene and (fig|525362.3.peg.351)

295. D alanine transport via proton symport
   H [extracellular_0] + D Alanine [extracellular_0] ⇌ H [cytosol_0] + D Alanine [cytosol_0]
   Genes: ((fig|525362.3.peg.11) or (fig|525362.3.peg.1098) or (fig|525362.3.peg.1214) or (fig|525362.3.peg.144)) or (((fig|525362.3.peg.11) or (fig|525362.3.peg.1098) or (fig|525362.3.peg.1214) or (fig|525362.3.peg.144)) and unknown gene)

296. Mg2 importing ATPase
   H2O [cytosol_0] + ATP [cytosol_0] + Mg [extracellular_0] → ADP [cytosol_0] + Phosphate [cytosol_0] + H [cytosol_0] + Mg [cytosol_0]
   Genes: unknown gene

297. F1 ATPase
   ADP [cytosol_0] + Phosphate [cytosol_0] + 4 H [extracellular_0] ⇌ H2O [cytosol_0] + ATP [cytosol_0] + 3 H [cytosol_0]
   Genes: unknown genes and (fig|525362.3.peg.1363) and unknown gene and (fig|525362.3.peg.1366) and (fig|525362.3.peg.1365) and (fig|525362.3.peg.1364) and unknown gene and (fig|525362.3.peg.1367)

298. TRANS RXNAVI 26732cebrachyexpCPD 3609
   H2O [cytosol_0] + ATP [cytosol_0] + Maltose [extracellular_0] → ADP [cytosol_0] + Phosphate [cytosol_0] + H [cytosol_0] + Maltose [cytosol_0]
   Genes: (fig|525362.3.peg.315) or ((fig|525362.3.peg.352) and (fig|525362.3.peg.353) and (fig|525362.3.peg.351))

299. ATP phosphohydrolase polar amino acid importing
   H2O [cytosol_0] + ATP [cytosol_0] + L Glutamate [extracellular_0] → ADP [cytosol_0] + Phosphate [cytosol_0] + L Glutamate [cytosol_0] + H [cytosol_0]
   Genes: fig|525362.3.peg.192

300. TRANS RXN 58cp
   L Lysine [extracellular_0] + H [extracellular_0] ⇌ L Lysine [cytosol_0] + H [cytosol_0]
   Genes: fig|525362.3.peg.703

301. Gly Try ABC transporters
   H2O [cytosol_0] + ATP [cytosol_0] + Gly Tyr [extracellular_0] → ADP [cytosol_0] + Phosphate [cytosol_0] + H [cytosol_0] + Gly Tyr [cytosol_0]
   Genes: ((fig|525362.3.peg.642) or (fig|525362.3.peg.225)) or ((fig|525362.3.peg.640) or (fig|525362.3.peg.223)) or ((fig|525362.3.peg.226) or (fig|525362.3.peg.641)) or ((fig|525362.3.peg.222) or (fig|525362.3.peg.1199) or (fig|525362.3.peg.638) or (fig|525362.3.peg.434) or (fig|525362.3.peg.627) or (fig|525362.3.peg.432) or (fig|525362.3.peg.1097))

302. ATP phosphohydrolase ferric ion transporting
   H2O [cytosol_0] + ATP [cytosol_0] + fe3 [extracellular_0] → ADP [cytosol_0] + Phosphate [cytosol_0] + H [cytosol_0] + fe3 [cytosol_0]
   Genes: unknown gene

303. Glycine betaine transport via proton symport reversible
   H [extracellular_0] + BET [extracellular_0] ⇌ H [cytosol_0] + BET [cytosol_0]
   Genes: fig|525362.3.peg.43

304. manganese transport in via proton symport
   Mn2 [extracellular_0] + H [extracellular_0] → Mn2 [cytosol_0] + H [cytosol_0]
   Genes: fig|525362.3.peg.1535

305. L methionine S oxide transport via ABC system
   H2O [cytosol_0] + ATP [cytosol_0] + L Methionine S oxide [extracellular_0] → ADP [cytosol_0] + Phosphate [cytosol_0] + H [cytosol_0] + L Methionine S oxide [cytosol_0]
   Genes: ((fig|525362.3.peg.173) or (fig|525362.3.peg.107)) and ((fig|525362.3.peg.108) or (fig|525362.3.peg.171)) and unknown gene

306. Mercury Hg2 ABC transporter periplasm
   H2O [cytosol_0] + ATP [cytosol_0] + Hg2 [cytosol_0] → ADP [cytosol_0] + Phosphate [cytosol_0] + H [cytosol_0] + Hg2 [extracellular_0]
   Genes: (fig|525362.3.peg.712) or (fig|525362.3.peg.580) or (fig|525362.3.peg.1896)

307. oligopeptide transporting ATPase
   H2O [cytosol_0] + ATP [cytosol_0] + Ala Leu [extracellular_0] → ADP [cytosol_0] + Phosphate [cytosol_0] + H [cytosol_0] + Ala Leu [cytosol_0]
   Genes: ((fig|525362.3.peg.642) or (fig|525362.3.peg.225)) or ((fig|525362.3.peg.640) or (fig|525362.3.peg.223)) or ((fig|525362.3.peg.226) or (fig|525362.3.peg.641)) or ((fig|525362.3.peg.222) or (fig|525362.3.peg.1199) or (fig|525362.3.peg.638) or (fig|525362.3.peg.434) or (fig|525362.3.peg.627) or (fig|525362.3.peg.432) or (fig|525362.3.peg.1097))

308. oligopeptide transporting ATPase
   H2O [cytosol_0] + ATP [cytosol_0] + gly asp L [extracellular_0] → ADP [cytosol_0] + Phosphate [cytosol_0] + H [cytosol_0] + gly asp L [cytosol_0]
   Genes: ((fig|525362.3.peg.642) or (fig|525362.3.peg.225)) or ((fig|525362.3.peg.640) or (fig|525362.3.peg.223)) or ((fig|525362.3.peg.226) or (fig|525362.3.peg.641)) or ((fig|525362.3.peg.222) or (fig|525362.3.peg.1199) or (fig|525362.3.peg.638) or (fig|525362.3.peg.434) or (fig|525362.3.peg.627) or (fig|525362.3.peg.432) or (fig|525362.3.peg.1097))

309. TRANS RXNBWI 115572cemaizeexpHYPOXANTHINE
   H [extracellular_0] + HYXN [extracellular_0] ⇌ H [cytosol_0] + HYXN [cytosol_0]
   Genes: fig|525362.3.peg.461

310. Dipeptide transport via ABC system gly pro L
   H2O [cytosol_0] + ATP [cytosol_0] + gly pro L [extracellular_0] → ADP [cytosol_0] + Phosphate [cytosol_0] + H [cytosol_0] + gly pro L [cytosol_0]
   Genes: ((fig|525362.3.peg.642) or (fig|525362.3.peg.225)) or ((fig|525362.3.peg.640) or (fig|525362.3.peg.223)) or ((fig|525362.3.peg.226) or (fig|525362.3.peg.641)) or ((fig|525362.3.peg.222) or (fig|525362.3.peg.1199) or (fig|525362.3.peg.638) or (fig|525362.3.peg.434) or (fig|525362.3.peg.627) or (fig|525362.3.peg.432) or (fig|525362.3.peg.1097))

311. maltohexaose transport via ABC system periplasm
   H2O [cytosol_0] + ATP [cytosol_0] + Maltohexaose [extracellular_0] → ADP [cytosol_0] + Phosphate [cytosol_0] + H [cytosol_0] + Maltohexaose [cytosol_0]
   Genes: (fig|525362.3.peg.352) or (fig|525362.3.peg.351) or (fig|525362.3.peg.353)

312. Gly Leu ABC transporters
   H2O [cytosol_0] + ATP [cytosol_0] + Gly Leu [extracellular_0] → ADP [cytosol_0] + Phosphate [cytosol_0] + H [cytosol_0] + Gly Leu [cytosol_0]
   Genes: ((fig|525362.3.peg.642) or (fig|525362.3.peg.225)) or ((fig|525362.3.peg.640) or (fig|525362.3.peg.223)) or ((fig|525362.3.peg.226) or (fig|525362.3.peg.641)) or ((fig|525362.3.peg.222) or (fig|525362.3.peg.1199) or (fig|525362.3.peg.638) or (fig|525362.3.peg.434) or (fig|525362.3.peg.627) or (fig|525362.3.peg.432) or (fig|525362.3.peg.1097))

313. nonpolar amino acid transporting ATPase
   H2O [cytosol_0] + ATP [cytosol_0] + L Isoleucine [extracellular_0] → ADP [cytosol_0] + Phosphate [cytosol_0] + H [cytosol_0] + L Isoleucine [cytosol_0]
   Genes: (fig|525362.3.peg.157) or ((fig|525362.3.peg.849) or (fig|525362.3.peg.161)) or (fig|525362.3.peg.159) or (fig|525362.3.peg.158) or (fig|525362.3.peg.160)

314. Biotin ABC transporter
   H2O [cytosol_0] + ATP [cytosol_0] + BIOT [extracellular_0] → ADP [cytosol_0] + Phosphate [cytosol_0] + H [cytosol_0] + BIOT [cytosol_0]
   Genes: fig|525362.3.peg.1663

315. TRANS RXNAVI 26568ce
   O2 [extracellular_0] ⇌ O2 [cytosol_0]
   Genes: unknown gene

316. Dipeptide transport via ABC system gly glu
   H2O [cytosol_0] + ATP [cytosol_0] + gly glu L [extracellular_0] → ADP [cytosol_0] + Phosphate [cytosol_0] + H [cytosol_0] + gly glu L [cytosol_0]
   Genes: ((fig|525362.3.peg.642) or (fig|525362.3.peg.225)) or ((fig|525362.3.peg.640) or (fig|525362.3.peg.223)) or ((fig|525362.3.peg.226) or (fig|525362.3.peg.641)) or ((fig|525362.3.peg.222) or (fig|525362.3.peg.1199) or (fig|525362.3.peg.638) or (fig|525362.3.peg.434) or (fig|525362.3.peg.627) or (fig|525362.3.peg.432) or (fig|525362.3.peg.1097))

317. TRANS RXNBWI 115637cemaizeexpVAL
   H [extracellular_0] + L Valine [extracellular_0] ⇌ H [cytosol_0] + L Valine [cytosol_0]
   Genes: fig|525362.3.peg.139

318. oligopeptide transporting ATPase
   H2O [cytosol_0] + ATP [cytosol_0] + Ala Gln [extracellular_0] → ADP [cytosol_0] + Phosphate [cytosol_0] + H [cytosol_0] + Ala Gln [cytosol_0]
   Genes: ((fig|525362.3.peg.642) or (fig|525362.3.peg.225)) or ((fig|525362.3.peg.640) or (fig|525362.3.peg.223)) or ((fig|525362.3.peg.226) or (fig|525362.3.peg.641)) or ((fig|525362.3.peg.222) or (fig|525362.3.peg.1199) or (fig|525362.3.peg.638) or (fig|525362.3.peg.434) or (fig|525362.3.peg.627) or (fig|525362.3.peg.432) or (fig|525362.3.peg.1097))

319. ATP phosphohydrolase polar amino acid importing
   H2O [cytosol_0] + ATP [cytosol_0] + L Glutamine [extracellular_0] → ADP [cytosol_0] + Phosphate [cytosol_0] + L Glutamine [cytosol_0] + H [cytosol_0]
   Genes: unknown genes and (fig|525362.3.peg.1343)

320. Dipeptide transport via ABC system met ala
   H2O [cytosol_0] + ATP [cytosol_0] + met L ala L [extracellular_0] → ADP [cytosol_0] + Phosphate [cytosol_0] + H [cytosol_0] + met L ala L [cytosol_0]
   Genes: ((fig|525362.3.peg.642) or (fig|525362.3.peg.225)) or ((fig|525362.3.peg.640) or (fig|525362.3.peg.223)) or ((fig|525362.3.peg.226) or (fig|525362.3.peg.641)) or ((fig|525362.3.peg.222) or (fig|525362.3.peg.1199) or (fig|525362.3.peg.638) or (fig|525362.3.peg.434) or (fig|525362.3.peg.627) or (fig|525362.3.peg.432) or (fig|525362.3.peg.1097))

321. nonpolar amino acid transporting ATPase
   H2O [cytosol_0] + ATP [cytosol_0] + L Valine [extracellular_0] → ADP [cytosol_0] + Phosphate [cytosol_0] + H [cytosol_0] + L Valine [cytosol_0]
   Genes: (fig|525362.3.peg.157) or ((fig|525362.3.peg.849) or (fig|525362.3.peg.161)) or (fig|525362.3.peg.159) or (fig|525362.3.peg.158) or (fig|525362.3.peg.160)

322. Dipeptide transport via ABC system gly asn
   H2O [cytosol_0] + ATP [cytosol_0] + gly asn L [extracellular_0] → ADP [cytosol_0] + Phosphate [cytosol_0] + H [cytosol_0] + gly asn L [cytosol_0]
   Genes: ((fig|525362.3.peg.642) or (fig|525362.3.peg.225)) or ((fig|525362.3.peg.640) or (fig|525362.3.peg.223)) or ((fig|525362.3.peg.226) or (fig|525362.3.peg.641)) or ((fig|525362.3.peg.222) or (fig|525362.3.peg.1199) or (fig|525362.3.peg.638) or (fig|525362.3.peg.434) or (fig|525362.3.peg.627) or (fig|525362.3.peg.432) or (fig|525362.3.peg.1097))

323. oligopeptide transporting ATPase
   H2O [cytosol_0] + ATP [cytosol_0] + Ala His [extracellular_0] → ADP [cytosol_0] + Phosphate [cytosol_0] + H [cytosol_0] + Ala His [cytosol_0]
   Genes: ((fig|525362.3.peg.642) or (fig|525362.3.peg.225)) or ((fig|525362.3.peg.640) or (fig|525362.3.peg.223)) or ((fig|525362.3.peg.226) or (fig|525362.3.peg.641)) or ((fig|525362.3.peg.222) or (fig|525362.3.peg.1199) or (fig|525362.3.peg.638) or (fig|525362.3.peg.434) or (fig|525362.3.peg.627) or (fig|525362.3.peg.432) or (fig|525362.3.peg.1097))

324. thiamine transport via ABC system
   H2O [cytosol_0] + ATP [cytosol_0] + Thiamin [extracellular_0] → ADP [cytosol_0] + Phosphate [cytosol_0] + H [cytosol_0] + Thiamin [cytosol_0]
   Genes: (fig|525362.3.peg.202) and (fig|525362.3.peg.203) and unknown gene

325. CO2 transporter via diffusion
   CO2 [extracellular_0] ⇌ CO2 [cytosol_0]
   Genes: unknown gene

326. D Glucose ABC transport
   H2O [cytosol_0] + ATP [cytosol_0] + D Glucose [extracellular_0] → ADP [cytosol_0] + Phosphate [cytosol_0] + D Glucose [cytosol_0] + H [cytosol_0]
   Genes: fig|525362.3.peg.315

327. cobalt Co2 transport via diffusion extracellular to periplasm
   Co2 [extracellular_0] → Co2 [cytosol_0]
   Genes: unknown gene

328. sulfate transport in via proton symport
   Sulfate [extracellular_0] + H [extracellular_0] → Sulfate [cytosol_0] + H [cytosol_0]
   Genes: unknown gene

329. Trimetaphosphate transport in via proton symport
   H [extracellular_0] + Thiamine phosphate [extracellular_0] → H [cytosol_0] + Thiamine phosphate [cytosol_0]
   Genes: unknown gene

330. folate transport via proton simport
   H [extracellular_0] + Folate [extracellular_0] → H [cytosol_0] + Folate [cytosol_0]
   Genes: unknown gene

331. h2s transport periplasm
   H2S [extracellular_0] → H2S [cytosol_0]
   Genes: unknown gene

332. Heme transport via ABC system
   H2O [cytosol_0] + ATP [cytosol_0] + Heme [extracellular_0] → ADP [cytosol_0] + Phosphate [cytosol_0] + Heme [cytosol_0] + H [cytosol_0]
   Genes: unknown gene

333. TRANS RXNBWI 115637cemaizeexpPHE
   L Phenylalanine [extracellular_0] + H [extracellular_0] → L Phenylalanine [cytosol_0] + H [cytosol_0]
   Genes: unknown gene

334. chloride Cl 1 transport via diffusion extracellular to periplasm
   Cl [extracellular_0] → Cl [cytosol_0]
   Genes: unknown gene

335. Pantothenate reversible transport via proton symport
   H [extracellular_0] + PAN [extracellular_0] → H [cytosol_0] + PAN [cytosol_0]
   Genes: unknown gene

336. calcium transport inout via proton antiporter
   Ca2 [extracellular_0] + H [cytosol_0] → Ca2 [cytosol_0] + H [extracellular_0]
   Genes: unknown gene

337. EX H
   H [extracellular_0] ⇌ H+ [compartment u]

338. EX ARSENOBETAINE
   ARSENOBETAINE [extracellular_0] ⇌ ARSENOBETAINE [compartment u]

339. EX Salicin
   Salicin [extracellular_0] ⇌ Salicin [compartment u]

340. EX GLUM
   GLUM [extracellular_0] ⇌ GLUM [compartment u]

341. EX D Fructose
   D Fructose [extracellular_0] ⇌ D-Fructose [compartment u]

342. EX Glycerol 3 phosphate
   Glycerol 3 phosphate [extracellular_0] ⇌ Glycerol-3-phosphate [compartment u]

343. EX H2O
   H2O [extracellular_0] ⇌ H2O [compartment u]

344. EX D Mannitol
   D Mannitol [extracellular_0] ⇌ D-Mannitol [compartment u]

345. EX NH3
   NH3 [extracellular_0] ⇌ NH3 [compartment u]

346. EX Phosphate
   Phosphate [extracellular_0] ⇌ Phosphate [compartment u]

347. EX Sucrose
   Sucrose [extracellular_0] ⇌ Sucrose [compartment u]

348. EX Dulcose
   Dulcose [extracellular_0] ⇌ Dulcose [compartment u]

349. EX D Serine
   D Serine [extracellular_0] ⇌ D-Serine [compartment u]

350. EX L Serine
   L Serine [extracellular_0] ⇌ L-Serine [compartment u]

351. EX N Acetyl D glucosamine
   N Acetyl D glucosamine [extracellular_0] ⇌ N-Acetyl-D-glucosamine [compartment u]

352. EX Ursin
   Ursin [extracellular_0] ⇌ Ursin [compartment u]

353. EX XAN
   XAN [extracellular_0] ⇌ XAN [compartment u]

354. EX Sorbitol
   Sorbitol [extracellular_0] ⇌ Sorbitol [compartment u]

355. EX D Alanine
   D Alanine [extracellular_0] ⇌ D-Alanine [compartment u]

356. EX Mg
   Mg [extracellular_0] ⇌ Mg [compartment u]

357. EX Mg
   Mg [extracellular_0] ⇌ Mg [compartment u]

358. EX L Glutamate
   L Glutamate [extracellular_0] ⇌ L-Glutamate [compartment u]

359. EX TRHL
   TRHL [extracellular_0] ⇌ TRHL [compartment u]

360. EX O2
   O2 [extracellular_0] ⇌ O2 [compartment u]

361. EX Thiamin
   Thiamin [extracellular_0] ⇌ Thiamin [compartment u]

362. EX CO2
   CO2 [extracellular_0] ⇌ CO2 [compartment u]

363. EX H2S
   H2S [extracellular_0] ⇌ H2S [compartment u]

364. EX L Phenylalanine
   L Phenylalanine [extracellular_0] ⇌ L-Phenylalanine [compartment u]

365. EX PAN
   PAN [extracellular_0] ⇌ PAN [compartment u]

366. Copper transport via ABC system
   H2O [cytosol_0] + ATP [cytosol_0] + Cu2 [extracellular_0] → ADP [cytosol_0] + Phosphate [cytosol_0] + Cu2 [cytosol_0] + H [cytosol_0]
   Genes: (fig|1367212.3.peg.3822) or (fig|1367212.3.peg.5163) or (fig|1367212.3.peg.2859) or (fig|1367212.3.peg.1164) or (fig|1367212.3.peg.4628)

367. Copper transporting ATPase
   H2O [cytosol_0] + ATP [cytosol_0] + Cu2 [cytosol_0] → ADP [cytosol_0] + Phosphate [cytosol_0] + Cu2 [extracellular_0] + H [cytosol_0]
   Genes: (fig|1367212.3.peg.3822) or (fig|1367212.3.peg.5163) or (fig|1367212.3.peg.2859) or (fig|1367212.3.peg.1164) or (fig|1367212.3.peg.4628)

368. EX Cu2
   Cu2 [extracellular_0] ⇌ Cu2+ [compartment u]

369. EX Cu2
   Cu2 [extracellular_0] ⇌ Cu2+ [compartment u]

370. Mg2 importing ATPase
   H2O [cytosol_0] + ATP [cytosol_0] + Mg [extracellular_0] → ADP [cytosol_0] + Phosphate [cytosol_0] + H [cytosol_0] + Mg [cytosol_0]
   Genes: unknown gene

371. TRANS RXN 141ce
   Mg [cytosol_0] ⇌ Mg [extracellular_0]
   Genes: (fig|1367212.3.peg.3430) or (fig|1367212.3.peg.900)

372. monosaccharide transporting ATPase
   H2O [cytosol_0] + ATP [cytosol_0] + D Ribose [extracellular_0] → ADP [cytosol_0] + Phosphate [cytosol_0] + H [cytosol_0] + D Ribose [cytosol_0]
   Genes: unknown gene and ((fig|1367212.3.peg.5181) or (fig|1367212.3.peg.4155)) and ((fig|1367212.3.peg.4403) or (fig|1367212.3.peg.4156) or (fig|1367212.3.peg.5180)) and unknown gene

373. D ribose transport out via ABC system
   H2O [cytosol_0] + ATP [cytosol_0] + D Ribose [cytosol_0] → ADP [cytosol_0] + Phosphate [cytosol_0] + H [cytosol_0] + D Ribose [extracellular_0]
   Genes: unknown gene and ((fig|1367212.3.peg.5181) or (fig|1367212.3.peg.4155)) and ((fig|1367212.3.peg.4403) or (fig|1367212.3.peg.4156) or (fig|1367212.3.peg.5180)) and unknown gene

374. EX D Ribose
   D Ribose [extracellular_0] ⇌ D-Ribose [compartment u]

375. TRANS RXNBWI 115525cemaizeexpK
   H [extracellular_0] + K [cytosol_0] ⇌ H [cytosol_0] + K [extracellular_0]
   Genes: (fig|1367212.3.peg.2722) or (fig|1367212.3.peg.2723)

376. TRANS RXN 187ce
   K [extracellular_0] ⇌ K [cytosol_0]
   Genes: fig|1367212.3.peg.3608

377. EX K
   K [extracellular_0] ⇌ K+ [compartment u]

378. Copper transport via ABC system
   H2O [cytosol_0] + ATP [cytosol_0] + Cu2 [extracellular_0] → ADP [cytosol_0] + Phosphate [cytosol_0] + Cu2 [cytosol_0] + H [cytosol_0]
   Genes: (fig|525362.3.peg.712) or (fig|525362.3.peg.580) or (fig|525362.3.peg.1896)

379. Copper transporting ATPase
   H2O [cytosol_0] + ATP [cytosol_0] + Cu2 [cytosol_0] → ADP [cytosol_0] + Phosphate [cytosol_0] + Cu2 [extracellular_0] + H [cytosol_0]
   Genes: (fig|525362.3.peg.712) or (fig|525362.3.peg.580) or (fig|525362.3.peg.1896)

380. TRANS RXNBWI 115525cemaizeexpK
   H [extracellular_0] + K [cytosol_0] ⇌ H [cytosol_0] + K [extracellular_0]
   Genes: ((fig|525362.3.peg.662) or (fig|525362.3.peg.1227) or (fig|525362.3.peg.1228)) or ((fig|525362.3.peg.1226) or (fig|525362.3.peg.1129))

381. TRANS RXN 187ce
   K [extracellular_0] ⇌ K [cytosol_0]
   Genes: fig|525362.3.peg.365

382. EX K
   K [extracellular_0] ⇌ K+ [compartment u]

Subsystem: Transport